One subsystem of 439334.678 (emmamglass/ProbioticsAndWomensHealth), a genome-scale metabolic model of Mycobacterium avium subsp. hominissuis: 3 reactions and 6 genes.
The model file names no subsystems; reactions are grouped by the subsystem or pathway that their identifiers have in BiGG, VMH, KEGG or MetaCyc, so a group may be only a fragment of its pathway.
Identifiers like ami:Amir_3182 are KEGG genes, often of other species, which seem to stand in for this genome's matching genes.

1. S-adenosyl-L-methionine:N-demethylansamitocin-P-3 N-methyltransferase, EC 2.1.1.-
   N-demethyl-AP-3 + S-Adenosyl-L-methionine <=> C15003P3 + S-Adenosyl-homocysteine + H+  (cytosol)
   Genes: ami:Amir_3182 or apre:CNX65_16190

2. 1-deoxy-1-imino-D-erythrose 4-phosphate synthase, EC 2.2.1.1
   Aminofructose 6-phosphate + ribose-5-phosphate <=> Iminoerythrose 4-phosphate + Sedoheptulose7-phosphate  (cytosol)
   Genes: mav:MAV_3327 or rfa:A3L23_04943 or apv:Apar_0129

3. R09854
   Isobutyryl-CoA + N-desmethyl-4,5-desepoxy-maytansinol <=> N-demethyl--4,5-desepoxy-ansamitocin P-3 + CoA  (cytosol)
   Genes: apre:CNX65_16235

Genes: ami:Amir_3182, apre:CNX65_16190, mav:MAV_3327, rfa:A3L23_04943, apv:Apar_0129, apre:CNX65_16235

Subsystem: Biosynthesis of ansamycins